One subsystem of ST32122_grampos_2022gapclosed (jeremymchacon/comets_protocols), a genome-scale metabolic model of an organism or community that the file does not name: 57 reactions and 56 genes.
The model file names no subsystems; reactions are grouped by the subsystem or pathway that their identifiers have in BiGG, VMH, KEGG or MetaCyc, so a group may be only a fragment of its pathway.

1. Acyl-CoA dehydrogenase (butanoyl-CoA), EC 1.3.99.3
   Butanoyl-CoA + FAD <-> Crotonoyl-CoA + FADH2  (cytosol)
   Genes: G_ST2767714690 or ST2767717428 or ST2767718424 or ST2767719690 or ST2767720880 or ST2767721420 or ST2767721447

2. 3-hydroxyacyl-CoA dehydratase (3-hydroxybutanoyl-CoA), EC 4.2.1.55
   (S)-3-Hydroxybutanoyl-CoA <-> Crotonoyl-CoA + H2O  (cytosol)
   Genes: G_ST2767712903 or ST2767713461 or ST2767714202 or ST2767715314 or ST2767715879 or ST2767716396 or ST2767718052 or ST2767721470 or ST2767721718

3. Acyl-CoA dehydrogenase (hexanoyl-CoA), EC 1.3.99.3
   FAD + Hexanoyl-CoA (n-C6:0CoA) <-> FADH2 + Trans-Hex-2-enoyl-CoA  (cytosol)
   Genes: G_ST2767714690 or ST2767717428 or ST2767718424 or ST2767719690 or ST2767720880 or ST2767721420 or ST2767721447

4. 3-hydroxyacyl-CoA dehydratase (3-hydroxyhexanoyl-CoA), EC 4.2.1.74
   (S)-3-Hydroxyhexanoyl-CoA <-> H2O + Trans-Hex-2-enoyl-CoA  (cytosol)
   Genes: G_ST2767712903 or ST2767713461 or ST2767714202 or ST2767715314 or ST2767715879 or ST2767716396 or ST2767718052 or ST2767721470 or ST2767721718 or ST2767721737

5. Acyl-CoA dehydrogenase (octanoyl-CoA), EC 1.3.99.3
   FAD + Octanoyl-CoA (n-C8:0CoA) <-> FADH2 + Trans-Oct-2-enoyl-CoA  (cytosol)
   Genes: G_ST2767714690 or ST2767717428 or ST2767718424 or ST2767719690 or ST2767720880 or ST2767721420 or ST2767721447

6. 3-hydroxyacyl-CoA dehydratase (3-hydroxyoctanoyl-CoA), EC 4.2.1.74
   (S)-3-Hydroxyoctanoyl-CoA <-> H2O + Trans-Oct-2-enoyl-CoA  (cytosol)
   Genes: G_ST2767712903 or ST2767713461 or ST2767714202 or ST2767715314 or ST2767715879 or ST2767716396 or ST2767718052 or ST2767721470 or ST2767721718 or ST2767721737

7. Acyl-CoA dehydrogenase (dodecanoyl-CoA), EC 1.3.99.3
   Dodecanoyl-CoA (n-C12:0CoA) + FAD -> Trans-Dodec-2-enoyl-CoA + FADH2  (cytosol)
   Genes: G_ST2767714690 or ST2767717428 or ST2767718424 or ST2767719690 or ST2767720880 or ST2767721420 or ST2767721447

8. 3-hydroxyacyl-CoA dehydratase (3-hydroxydodecanoyl-CoA), EC 4.2.1.74
   (S)-3-Hydroxydodecanoyl-CoA <-> Trans-Dodec-2-enoyl-CoA + H2O  (cytosol)
   Genes: G_ST2767712903 or ST2767713461 or ST2767714202 or ST2767715314 or ST2767715879 or ST2767718052 or ST2767721470 or ST2767721718

9. Acyl-CoA dehydrogenase (tetradecanoyl-CoA), EC 1.3.99.3
   FAD + Tetradecanoyl-CoA (n-C14:0CoA) <-> FADH2 + Trans-Tetradec-2-enoyl-CoA  (cytosol)
   Genes: G_ST2767714690 or ST2767717428 or ST2767718424 or ST2767719690 or ST2767720880 or ST2767721420 or ST2767721447

10. 3-cis-2-trans-enoyl-CoA isomerase, EC 5.3.3.8
   Tetradecenoyl-CoA (n-C14:1CoA) <-> Trans-Tetradec-2-enoyl-CoA  (cytosol)
   Genes: G_ST2767712903 or ST2767713461 or ST2767714202 or ST2767715879 or ST2767718052 or ST2767721470 or ST2767721718

11. 3-hydroxyacyl-CoA dehydratase (3-hydroxytetradecanoyl-CoA), EC 4.2.1.74
   (S)-3-Hydroxytetradecanoyl-CoA <-> H2O + Trans-Tetradec-2-enoyl-CoA  (cytosol)
   Genes: G_ST2767712903 or ST2767713461 or ST2767714202 or ST2767715314 or ST2767715879 or ST2767716396 or ST2767718052 or ST2767721470 or ST2767721718 or ST2767721737

12. Acyl-CoA dehydrogenase (octadecanoyl-CoA)
   FAD + Stearoyl-CoA (n-C18:0CoA) <-> FADH2 + Trans-Octadec-2-enoyl-CoA  (cytosol)
   Genes: G_ST2767714690 or ST2767717428 or ST2767718424 or ST2767719690 or ST2767720880 or ST2767721420 or ST2767721447

13. 3-cis-2-trans-enoyl-CoA isomerase, EC 5.3.3.8
   Octadecenoyl-CoA (n-C18:1CoA) <-> Trans-Octadec-2-enoyl-CoA  (cytosol)
   Genes: G_ST2767712903 or ST2767713461 or ST2767714202 or ST2767715879 or ST2767718052 or ST2767721470 or ST2767721718

14. 3-hydroxyacyl-CoA dehydratase (3-hydroxyoctadecanoyl-CoA), EC 4.2.1.134
   (S)-3-Hydroxyoctadecanoyl-CoA <-> H2O + Trans-Octadec-2-enoyl-CoA  (cytosol)
   Genes: G_ST2767712903 or ST2767713461 or ST2767714202 or ST2767715314 or ST2767715879 or ST2767718052 or ST2767721470 or ST2767721718

15. 3-cis-2-trans-enoyl-CoA isomerase, EC 5.3.3.8
   Hexadecenoyl-CoA (n-C16:1CoA) <-> Trans-Hexadec-2-enoyl-CoA  (cytosol)
   Genes: G_ST2767712903 or ST2767713461 or ST2767714202 or ST2767715879 or ST2767718052 or ST2767721470 or ST2767721718

16. Acyl-CoA dehydrogenase (hexadecanoyl-CoA), EC 1.3.99.3
   FAD + Palmitoyl-CoA (n-C16:0CoA) <-> FADH2 + Trans-Hexadec-2-enoyl-CoA  (cytosol)
   Genes: G_ST2767714690 or ST2767717428 or ST2767718424 or ST2767719690 or ST2767720880 or ST2767721420 or ST2767721447

17. 3-hydroxyacyl-CoA dehydratase (3-hydroxyhexadecanoyl-CoA), EC 4.2.1.74
   (S)-3-Hydroxyhexadecanoyl-CoA <-> H2O + Trans-Hexadec-2-enoyl-CoA  (cytosol)
   Genes: G_ST2767712903 or ST2767713461 or ST2767714202 or ST2767715314 or ST2767715879 or ST2767716396 or ST2767718052 or ST2767721470 or ST2767721718 or ST2767721737

18. Acetyl-CoA C-acetyltransferase, EC 2.3.1.9
   2 Acetyl-CoA <-> Acetoacetyl-CoA + CoA  (cytosol)
   Genes: G_ST2767713836 or ST2767715945 or ST2767716829 or ST2767719313 or ST2767719346 or ST2767720678 or ST2767721749

19. 3-hydroxyacyl-CoA dehydrogenase (acetoacetyl-CoA), EC 1.1.1.35
   Acetoacetyl-CoA + H+ + NADH <-> (S)-3-Hydroxybutanoyl-CoA + NAD+  (cytosol)
   Genes: G_ST2767715314 or ST2767715960

20. 3-hydroxyacyl-CoA dehydrogenase (acetoacetyl-CoA), EC 1.1.1.35
   (S)-3-Hydroxybutanoyl-CoA + NAD+ -> Acetoacetyl-CoA + H+ + NADH  (cytosol)
   Genes: G_ST2767712903 or ST2767713461 or ST2767715314 or ST2767721747

21. 3-ketoacyl-CoA thiolase, EC 2.3.1.9
   Acetoacetyl-CoA + CoA -> 2 Acetyl-CoA  (cytosol)
   Genes: G_ST2767716829 or ST2767719694 or ST2767720678

22. Acetyl-CoA C-acyltransferase (butanoyl-CoA) (r), EC 2.3.1.9
   Acetyl-CoA + Butanoyl-CoA <-> 3-Oxohexanoyl-CoA + CoA  (cytosol)
   Genes: G_ST2767716829 or ST2767718372 or ST2767720678

23. 3-hydroxyacyl-CoA dehydrogenase (3-oxohexanoyl-CoA), EC 1.1.1.35
   3-Oxohexanoyl-CoA + H+ + NADH <-> (S)-3-Hydroxyhexanoyl-CoA + NAD+  (cytosol)
   Genes: G_ST2767715314 or ST2767715960

24. 3-hydroxyacyl-CoA dehydrogenase (3-oxohexanoyl-CoA), EC 1.1.1.35
   (S)-3-Hydroxyhexanoyl-CoA + NAD+ -> 3-Oxohexanoyl-CoA + H+ + NADH  (cytosol)
   Genes: G_ST2767712903 or ST2767713461 or ST2767715314 or ST2767721747

25. Acetyl-CoA C-acyltransferase (hexanoyl-CoA) (r), EC 2.3.1.9
   Acetyl-CoA + Hexanoyl-CoA (n-C6:0CoA) <-> 3-Oxooctanoyl-CoA + CoA  (cytosol)
   Genes: G_ST2767716829 or ST2767718372 or ST2767720678

26. 3-hydroxyacyl-CoA dehydrogenase (3-oxooctanoyl-CoA), EC 1.1.1.35
   3-Oxooctanoyl-CoA + H+ + NADH <-> (S)-3-Hydroxyoctanoyl-CoA + NAD+  (cytosol)
   Genes: G_ST2767715314 or ST2767715960

27. 3-hydroxyacyl-CoA dehydrogenase (3-oxooctanoyl-CoA), EC 1.1.1.35
   (S)-3-Hydroxyoctanoyl-CoA + NAD+ -> 3-Oxooctanoyl-CoA + H+ + NADH  (cytosol)
   Genes: G_ST2767712903 or ST2767713461 or ST2767715314 or ST2767721747

28. Acetyl-CoA C-acyltransferase (octanoyl-CoA) (r), EC 2.3.1.9
   Acetyl-CoA + Octanoyl-CoA (n-C8:0CoA) <-> 3-Oxodecanoyl-CoA + CoA  (cytosol)
   Genes: G_ST2767716829 or ST2767718372 or ST2767720678

29. 3-hydroxyacyl-CoA dehydrogenase (3-oxodecanoyl-CoA), EC 1.1.1.35
   3-Oxodecanoyl-CoA + H+ + NADH <-> (S)-3-Hydroxydecanoyl-CoA + NAD+  (cytosol)
   Genes: G_ST2767715314 or ST2767715960

30. 3-hydroxyacyl-CoA dehydratase (3-hydroxydecanoyl-CoA), EC 4.2.1.74
   (S)-3-Hydroxydecanoyl-CoA <-> Trans-Dec-2-enoyl-CoA + H2O  (cytosol)
   Genes: G_ST2767712903 or ST2767713461 or ST2767714202 or ST2767715314 or ST2767715879 or ST2767716396 or ST2767718052 or ST2767721470 or ST2767721718 or ST2767721737

31. Acyl-CoA dehydrogenase (decanoyl-CoA), EC 1.3.99.3
   Decanoyl-CoA (n-C10:0CoA) + FAD <-> Trans-Dec-2-enoyl-CoA + FADH2  (cytosol)
   Genes: G_ST2767714690 or ST2767717428 or ST2767718424 or ST2767719690 or ST2767720880 or ST2767721420 or ST2767721447

32. 3-hydroxyacyl-CoA dehydrogenase (3-oxodecanoyl-CoA), EC 1.1.1.35
   (S)-3-Hydroxydecanoyl-CoA + NAD+ -> 3-Oxodecanoyl-CoA + H+ + NADH  (cytosol)
   Genes: G_ST2767712903 or ST2767713461 or ST2767715314 or ST2767721747

33. Acetyl-CoA C-acyltransferase (dodecanoyl-CoA) (r), EC 2.3.1.9
   Acetyl-CoA + Dodecanoyl-CoA (n-C12:0CoA) <-> 3-Oxotetradecanoyl-CoA + CoA  (cytosol)
   Genes: G_ST2767716829 or ST2767720678

34. 3-hydroxyacyl-CoA dehydrogenase (3-oxotetradecanoyl-CoA), EC 1.1.1.35
   3-Oxotetradecanoyl-CoA + H+ + NADH <-> (S)-3-Hydroxytetradecanoyl-CoA + NAD+  (cytosol)
   Genes: G_ST2767715314 or ST2767715960

35. 3-hydroxyacyl-CoA dehydrogenase (3-oxotetradecanoyl-CoA), EC 1.1.1.35
   (S)-3-Hydroxytetradecanoyl-CoA + NAD+ -> 3-Oxotetradecanoyl-CoA + H+ + NADH  (cytosol)
   Genes: G_ST2767712903 or ST2767713461 or ST2767715314 or ST2767721747

36. Acetyl-CoA C-acyltransferase (tetradecanoyl-CoA) (r), EC 2.3.1.9
   Acetyl-CoA + Tetradecanoyl-CoA (n-C14:0CoA) <-> 3-Oxohexadecanoyl-CoA + CoA  (cytosol)
   Genes: G_ST2767716829 or ST2767718372 or ST2767720678

37. 3-hydroxyacyl-CoA dehydrogenase (3-oxohexadecanoyl-CoA), EC 1.1.1.35
   3-Oxohexadecanoyl-CoA + H+ + NADH <-> (S)-3-Hydroxyhexadecanoyl-CoA + NAD+  (cytosol)
   Genes: G_ST2767715314 or ST2767715960

38. 3-hydroxyacyl-CoA dehydrogenase (3-oxohexadecanoyl-CoA), EC 1.1.1.35
   (S)-3-Hydroxyhexadecanoyl-CoA + NAD+ -> 3-Oxohexadecanoyl-CoA + H+ + NADH  (cytosol)
   Genes: G_ST2767712903 or ST2767713461 or ST2767715314 or ST2767721747

39. Acetyl-CoA acyltransferase (hexadecanoyl-CoA), (r)
   3-Oxooctadecanoyl-CoA + CoA <-> Acetyl-CoA + Palmitoyl-CoA (n-C16:0CoA)  (cytosol)
   Genes: G_ST2767716829 or ST2767719694 or ST2767720678

40. Acetyl-CoA carboxylase, EC 6.4.1.2
   Acetyl-CoA + ATP + Bicarbonate -> ADP + H+ + Malonyl-CoA + Phosphate  (cytosol)
   Genes: G_ST2767714514 or ST2767715762 or ST2767716400 or (G_ST2767716400 and ST2767719166)

41. Malonyl-CoA-ACP transacylase, EC 2.3.1.86
   Acyl carrier protein + Malonyl-CoA <-> CoA + Malonyl-[acyl-carrier protein]  (cytosol)
   Genes: G_ST2767716737 or ST2767719241 or ST2767722657 or (G_ST2767719239 and ST2767722657)

42. Fatty acid biosynthesis (n-C12:0)
   Acetoacetyl-ACP + 14 H+ + 4 Malonyl-[acyl-carrier protein] + 10 NADPH -> 4 Acyl carrier protein + 4 CO2 + Dodecanoyl-ACP (n-C12:0ACP) + 5 H2O + 10 NADP+  (cytosol)
   Genes: G_ST2767717500 or (G_ST2767717500 and ST2767719238)

43. Acetyl-CoA ACP transacylase, EC 2.3.1.86
   Acyl carrier protein + Acetyl-CoA <-> Acetyl-ACP + CoA  (cytosol)
   Genes: G_ST2767712436 or ST2767714060 or ST2767714418 or ST2767714576 or ST2767716737 or ST2767719238 or ST2767719239 or ST2767722301

44. Beta-ketoacyl-ACP synthase, EC 2.3.1.86
   Acetyl-ACP + H+ + Malonyl-[acyl-carrier protein] -> Acyl carrier protein + Acetoacetyl-ACP + CO2  (cytosol)
   Genes: G_ST2767714060 or ST2767714418 or ST2767717503 or ST2767719238 or ST2767720813 or ST2767722301 or (G_ST2767719238 and ST2767722301)

45. Fatty acid biosynthesis (n-C14:0)
   Acetoacetyl-ACP + 17 H+ + 5 Malonyl-[acyl-carrier protein] + 12 NADPH -> 5 Acyl carrier protein + 5 CO2 + 6 H2O + Myristoyl-ACP (n-C14:0ACP) + 12 NADP+  (cytosol)
   Genes: G_ST2767717500 or (G_ST2767717500 and ST2767719238)

46. Fatty acid biosynthesis (n-C14:1)
   Acetoacetyl-ACP + 16 H+ + 5 Malonyl-[acyl-carrier protein] + 11 NADPH -> 5 Acyl carrier protein + 5 CO2 + 6 H2O + 11 NADP+ + Cis-tetradec-7-enoyl-[acyl-carrier protein] (n-C14:1)  (cytosol)
   Genes: ST2767717500

47. Fatty acid biosynthesis (n-C16:0)
   Acetoacetyl-ACP + 20 H+ + 6 Malonyl-[acyl-carrier protein] + 14 NADPH -> 6 Acyl carrier protein + 6 CO2 + 7 H2O + 14 NADP+ + Palmitoyl-ACP (n-C16:0ACP)  (cytosol)
   Genes: G_ST2767717500 or (G_ST2767717500 and ST2767719238)

48. Fatty acid biosynthesis (n-C16:1)
   Acetoacetyl-ACP + 19 H+ + 6 Malonyl-[acyl-carrier protein] + 13 NADPH -> 6 Acyl carrier protein + 6 CO2 + 7 H2O + Cis-hexadec-9-enoyl-[acyl-carrier protein] (n-C16:1) + 13 NADP+  (cytosol)
   Genes: ST2767717500

49. Fatty acid biosynthesis (n-C18:1)
   Acetoacetyl-ACP + 22 H+ + 7 Malonyl-[acyl-carrier protein] + 15 NADPH -> 7 Acyl carrier protein + 7 CO2 + 8 H2O + 15 NADP+ + Cis-octadec-11-enoyl-[acyl-carrier protein] (n-C18:1)  (cytosol)
   Genes: G_ST2767717500 and ST2767719238

50. 3-hydroxy-myristoyl-ACP synthesis
   Dodecanoyl-ACP (n-C12:0ACP) + 2 H+ + Malonyl-[acyl-carrier protein] + NADPH -> (R)-3-Hydroxytetradecanoyl-[acyl-carrier protein] + Acyl carrier protein + CO2 + NADP+  (cytosol)
   Genes: G_ST2767717500 or (G_ST2767717500 and ST2767719238) or (G_ST2767719238 and ST2767722301) or (G_ST2767713569 and ST2767719238 and ST2767722301) or (G_ST2767719238 and ST2767722301 and ST2767722659)

51. Beta-ketoacyl-ACP synthase (2), EC 2.3.1.180
   Acetyl-CoA + H+ + Malonyl-[acyl-carrier protein] -> Acetoacetyl-ACP + CO2 + CoA  (cytosol)
   Genes: G_ST2767712436 or ST2767714418 or ST2767714576 or ST2767719238 or ST2767722301 or (G_ST2767719238 and ST2767722301)

52. Malonyl-ACP decarboxylase, EC 4.1.1.87
   H+ + Malonyl-[acyl-carrier protein] -> Acetyl-ACP + CO2  (cytosol)
   Genes: G_ST2767714418 or ST2767719238 or ST2767722301

53. Acetyl-CoA C-acyltransferase (decanoyl-CoA) (r), EC 2.3.1.9
   3-Oxododecanoyl-CoA + CoA -> Acetyl-CoA + Decanoyl-CoA (n-C10:0CoA)  (cytosol)
   Genes: G_ST2767716829 or ST2767720678

54. 3-hydroxyacyl-CoA dehydrogenase (3-oxododecanoyl-CoA), EC 1.1.1.35
   3-Oxododecanoyl-CoA + H+ + NADH <-> (S)-3-Hydroxydodecanoyl-CoA + NAD+  (cytosol)
   Genes: G_ST2767715314 or ST2767715960

55. 3-hydroxyacyl-CoA dehydrogenase (3-oxododecanoyl-CoA), EC 1.1.1.35
   (S)-3-Hydroxydodecanoyl-CoA + NAD+ -> 3-Oxododecanoyl-CoA + H+ + NADH  (cytosol)
   Genes: G_ST2767712903 or ST2767713461 or ST2767715314 or ST2767721747

56. 3-hydroxyacyl-CoA dehydrogenase (3-oxooctadecanoyl-CoA), peroxisomal, EC 1.1.1.35
   3-Oxooctadecanoyl-CoA + H+ + NADH <-> (S)-3-Hydroxyoctadecanoyl-CoA + NAD+  (cytosol)
   Genes: G_ST2767715314 or ST2767715960

57. 3-hydroxyacyl-CoA dehydrogenase (3-oxooctadecanoyl-CoA), EC 1.1.1.35
   (S)-3-Hydroxyoctadecanoyl-CoA + NAD+ -> 3-Oxooctadecanoyl-CoA + H+ + NADH  (cytosol)
   Genes: G_ST2767712903 or ST2767713461 or ST2767715314

Subsystem: Membrane Lipid Metabolism